Intracellular demand in an organism or community that the file does not name
Subsystem of Methylacidiphylum fumariolicum Pic - GEMv1.0.2 (asaldivar93/teaching_m_models), a genome-scale metabolic model of an organism or community that the file does not name. It holds 1 reaction.
The model file names no subsystems; reactions are grouped by the subsystem or pathway that their identifiers have in BiGG, VMH, KEGG or MetaCyc, so a group may be only a fragment of its pathway.

Boundary reactions, cytosol, leaves the system: 4-methylphenol.